Inositol phosphate metabolism in Streptococcus agalactiae FSL S3 170
Subsystem of AGORA2 Streptococcus agalactiae FSL S3 170, a genome-scale metabolic model of Streptococcus agalactiae FSL S3 170, version 2.01. It holds 6 reactions and 8 genes.

reaction | equation | compartment | EC | gene rule | PMID
HMR_6568: ATP:1D-Myo-Inositol-1, 3, 4, 6-Tetrakisphosphate 5-Phosphotransferase | ATP + myo-inositol 1,3,4,6-tetrakisphosphate(8-) → ADP + H+ + myo-inositol 1,3,4,5,6-pentakisphosphate(10-) | cytosol | 2.7.1.140 | WP_000604239.1 or WP_000604234.1 or SAG0034_RS15575 or SAG0034_RS15520 or SAG0034_RS15555 | -
MINOHPPH: myo-Inositol-hexakisphosphate 6-phosphohydrolase | H2O + myo-inositol hexakisphosphate(12-) ⇌ myo-inositol 1,3,4,5,6-pentakisphosphate(10-) + phosphate | cytosol | - | SAG0034_RS19835 | -
MI1PP: Myo-Inositol 1-Phosphatase | H2O + 1D-myo-inositol 1-phosphate(2-) → myo-inositol + phosphate | cytosol | 3.1.3.25 | SAG0034_RS20985 | -
MI3PP: Myo-Inositol 3-Phosphatase | H2O + 1D-myo-inositol 3-phosphate(2-) → myo-inositol + phosphate | cytosol | 3.1.3.25 | SAG0034_RS20985 | -
MI4PP: Myo-Inositol 4-Phosphatase | H2O + 1D-myo-inositol 4-phosphate(2-) → myo-inositol + phosphate | cytosol | 3.1.3.25 | SAG0034_RS20985 | -
PMIPPT: ATP:1-phosphatidyl-1D-myo-inositol-4-phosphate 5-phosphotransferase | ATP + 1-phosphatidyl-1D-myo-inositol 4-phosphate(3-) ⇌ ADP + H+ + phosphatidylinositol 4,5-bisphosphate | cytosol | - | QOR44_RS03075 | -

Genes: WP_000604239.1, WP_000604234.1, SAG0034_RS15575, SAG0034_RS15520, SAG0034_RS15555, SAG0034_RS20985, SAG0034_RS19835, QOR44_RS03075